One subsystem of AGORA2 Staphylococcus aureus subsp aureus Mu50 omega, a genome-scale metabolic model of Staphylococcus aureus subsp aureus Mu50 omega, version 2.01: 3 reactions and 1 gene.

1. Myo-Inositol 1-Phosphatase, EC 3.1.3.25
   H2O + 1D-myo-inositol 1-phosphate(2-) -> myo-inositol + phosphate  (cytosol)
   Genes: C59_RS05900

2. Myo-Inositol 3-Phosphatase, EC 3.1.3.25
   H2O + 1D-myo-inositol 3-phosphate(2-) -> myo-inositol + phosphate  (cytosol)
   Genes: C59_RS05900

3. Myo-Inositol 4-Phosphatase, EC 3.1.3.25
   H2O + 1D-myo-inositol 4-phosphate(2-) -> myo-inositol + phosphate  (cytosol)
   Genes: C59_RS05900

Subsystem: Inositol phosphate metabolism